One subsystem of ecModel (SysBioChalmers/EnzymeConstrained_humanModels), a genome-scale metabolic model of Homo sapiens: 86 reactions and 84 genes.
The model file names no subsystems; reactions are grouped by the subsystem or pathway that their identifiers have in BiGG, VMH, KEGG or MetaCyc, so a group may be only a fragment of its pathway.

1. HMR_6997
   benzo[a]pyrene-9,10-oxide → 9-hydroxybenzo[a]pyrene  (cytosol)
   Genes: MGST1 or GSTO2 or GSTP1 or MGST2 or GSTT2 or GSTM1 or GSTM5 or GSTM3 or MGST3 or GSTO1 or GSTM4 or GSTA4 or GSTA3 or GSTA5 or GSTK1 or GSTM2 or GSTA1 or GSTA2

2. (arm)
   9-hydroxybenzo[a]pyrene + H+ + NADPH + O2 → pmet_HMR_7000  (cytosol)
   Genes: CYP3A5 or CYP2C18 or CYP1B1 or CYP2C9 or CYP2C8 or CYP1A1 or CYP3A4 or CYP3A7

3. HMR_7034
   chloral + H2O → chloral hydrate  (cytosol)
   Genes: CYP3A5 or CYP2C18 or CYP1B1 or CYP2C9 or CYP2C8 or CYP1A1 or CYP3A4 or CYP3A7

4. (arm)
   chloral hydrate + NAD+ → pmet_HMR_7035  (cytosol)
   Genes: ALDH3B1 or ALDH3A1 or ALDH3B2 or ALDH1A3

5. (arm)
   chloral hydrate + H+ + NADH → pmet_HMR_7038  (cytosol)
   Genes: ADHFE1 or ADH6 or ADH1A or ADH7 or ADH1B or ADH5 or ADH1C

6. HMR_7043
   bromobenzene-3,4-oxide → 4-bromophenol  (cytosol)
   Genes: MGST1 or GSTO2 or GSTP1 or MGST2 or GSTT2 or GSTM1 or GSTM5 or GSTM3 or MGST3 or GSTO1 or GSTM4 or GSTA4 or GSTA3 or GSTA5 or GSTK1 or GSTM2 or GSTA1 or GSTA2

7. (No1)
   4-bromophenol [cytosol] + H+ [cytosol] + NADPH [cytosol] + O2 [cytosol] + 1.17702e-05 prot_P05181 [extracellular] → 4-bromophenol-2,3-epoxide [cytosol] + H2O [cytosol] + NADP+ [cytosol]
   Genes: CYP2E1

8. (arm)
   benzo[a]pyrene + H+ + NADPH + O2 → pmet_HMR_6992  (cytosol)
   Genes: CYP3A5 or CYP2C18 or CYP1B1 or CYP2C9 or CYP2C8 or CYP1A1 or CYP3A4 or CYP3A7

9. (arm)
   benzo[a]pyrene + H+ + NADPH + O2 → pmet_HMR_6993  (cytosol)
   Genes: CYP3A5 or CYP2C18 or CYP1B1 or CYP2C9 or CYP2C8 or CYP1A1 or CYP3A4 or CYP3A7

10. (arm)
   benzo[a]pyrene + H+ + NADPH + O2 → pmet_HMR_6994  (cytosol)
   Genes: CYP3A5 or CYP2C18 or CYP1B1 or CYP2C9 or CYP2C8 or CYP1A1 or CYP3A4 or CYP3A7

11. (arm)
   4,5-dihydro-4-hydroxy-5-S-glutathionyl-benzo[a]pyrene → pmet_HMR_6995  (cytosol)
   Genes: MGST1 or GSTO2 or GSTP1 or MGST2 or GSTT2 or GSTM1 or GSTM5 or GSTM3 or MGST3 or GSTO1 or GSTM4 or GSTA4 or GSTA3 or GSTA5 or GSTK1 or GSTM2 or GSTA1 or GSTA2

12. (arm)
   H+ + NADPH + naphthalene + O2 → pmet_HMR_7001  (cytosol)
   Genes: CYP3A5 or CYP2C18 or CYP1B1 or CYP2C9 or CYP2C8 or CYP1A1 or CYP3A4 or CYP3A7

13. (arm)
   H+ + NADPH + naphthalene + O2 → pmet_HMR_7002  (cytosol)
   Genes: CYP3A5 or CYP2C18 or CYP1B1 or CYP2C9 or CYP2C8 or CYP1A1 or CYP3A4 or CYP3A7

14. (arm)
   (1R,2S)-naphthalene 1,2-oxide + GSH → pmet_HMR_7003  (cytosol)
   Genes: MGST1 or GSTO2 or GSTP1 or MGST2 or GSTT2 or GSTM1 or GSTM5 or GSTM3 or MGST3 or GSTO1 or GSTM4 or GSTA4 or GSTA3 or GSTA5 or GSTK1 or GSTM2 or GSTA1 or GSTA2

15. (No1)
   (1R,2S)-naphthalene 1,2-oxide [cytosol] + H2O [cytosol] + 0.000207452 prot_P07099 [extracellular] → 1,2-dihydronaphthalene-1,2-diol [cytosol]
   Genes: EPHX1

16. (arm)
   1,2-dihydronaphthalene-1,2-diol + NADP+ → pmet_HMR_7005  (cytosol)
   Genes: DHDH or AKR1C2 or AKR1C1 or AKR1C3 or AKR1C4

17. (arm)
   (1S,2R)-naphthalene 1,2-oxide + GSH → pmet_HMR_7013  (cytosol)
   Genes: MGST1 or GSTO2 or GSTP1 or MGST2 or GSTT2 or GSTM1 or GSTM5 or GSTM3 or MGST3 or GSTO1 or GSTM4 or GSTA4 or GSTA3 or GSTA5 or GSTK1 or GSTM2 or GSTA1 or GSTA2

18. (No1)
   (1S,2R)-naphthalene 1,2-oxide [cytosol] + H2O [cytosol] + 0.000207452 prot_P07099 [extracellular] → 1,2-dihydronaphthalene-1,2-diol [cytosol]
   Genes: EPHX1

19. (arm)
   aflatoxin B1 + H+ + NADPH + O2 → pmet_HMR_7017  (cytosol)
   Genes: CYP3A5 or CYP2C18 or CYP1B1 or CYP2C9 or CYP2C8 or CYP1A1 or CYP3A4 or CYP3A7

20. (No1)
   aflatoxin B1 [cytosol] + H+ [cytosol] + NADPH [cytosol] + O2 [cytosol] + 2.17865e-05 prot_P05177 [extracellular] → aflatoxin M1 [cytosol] + H2O [cytosol] + NADP+ [cytosol]
   Genes: CYP1A2

21. (arm)
   aflatoxin M1 + H+ + NADPH + O2 → pmet_HMR_7019  (cytosol)
   Genes: CYP3A5 or CYP2C18 or CYP1B1 or CYP2C9 or CYP2C8 or CYP1A1 or CYP3A4 or CYP3A7

22. (No1)
   aflatoxin B1 [cytosol] + H+ [cytosol] + NADPH [cytosol] + O2 [cytosol] + 2.17865e-05 prot_P05177 [extracellular] → aflatoxin B1-endo-8,9-epoxide [cytosol] + H2O [cytosol] + NADP+ [cytosol]
   Genes: CYP1A2

23. (arm)
   aflatoxin B1 + H+ + NADPH + O2 → pmet_HMR_7021  (cytosol)
   Genes: CYP3A5 or CYP2C18 or CYP1B1 or CYP2C9 or CYP2C8 or CYP1A1 or CYP3A4 or CYP3A7

24. (arm)
   aflatoxin B1-exo-8,9-epoxide + GSH → pmet_HMR_7022  (cytosol)
   Genes: MGST1 or GSTO2 or GSTP1 or MGST2 or GSTT2 or GSTM1 or GSTM5 or GSTM3 or MGST3 or GSTO1 or GSTM4 or GSTA4 or GSTA3 or GSTA5 or GSTK1 or GSTM2 or GSTA1 or GSTA2

25. (No1)
   aflatoxin B1-exo-8,9-epoxide [cytosol] + H2O [cytosol] + 0.000207452 prot_P07099 [extracellular] → aflatoxin B1 diol [cytosol]
   Genes: EPHX1

26. HMR_7024
   aflatoxin B1 diol → aflatoxin B1 dialdehyde  (cytosol)
   Genes: MGST1 or GSTO2 or GSTP1 or MGST2 or GSTT2 or GSTM1 or GSTM5 or GSTM3 or MGST3 or GSTO1 or GSTM4 or GSTA4 or GSTA3 or GSTA5 or GSTK1 or GSTM2 or GSTA1 or GSTA2

27. (arm)
   aflatoxin B1 dialdehyde → pmet_HMR_7025  (cytosol)
   Genes: AKR7A2 or AKR7A3

28. (arm)
   aflatoxin B1 dialdehyde → pmet_HMR_7027  (cytosol)
   Genes: AKR7A2 or AKR7A3

29. (arm)
   1,2,3,4-tetrahydro-alpha,7-dihydroxy-beta-(hydroxymethyl)-9-methoxy-3,4-dioxocyclopenta[c][1]benzopyran-6-propanal → pmet_HMR_7026  (cytosol)
   Genes: AKR7A2 or AKR7A3

30. (arm)
   alpha-(1,2-dihydroxyethyl)-1,2,3,4-tetrahydro-7-hydroxy-9-methoxy-3,4-dioxocyclopenta[c][1]benzopyran-6-acetaldehyde → pmet_HMR_7028  (cytosol)
   Genes: AKR7A2 or AKR7A3

31. (arm)
   GSH + trichloroethene → pmet_HMR_7029  (cytosol)
   Genes: MGST1 or GSTO2 or GSTP1 or MGST2 or GSTT2 or GSTM1 or GSTM5 or GSTM3 or MGST3 or GSTO1 or GSTM4 or GSTA4 or GSTA3 or GSTA5 or GSTK1 or GSTM2 or GSTA1 or GSTA2

32. (arm)
   H+ + NADPH + O2 + trichloroethene → pmet_HMR_7030  (cytosol)
   Genes: CYP3A5 or CYP2C18 or CYP1B1 or CYP2C9 or CYP2C8 or CYP1A1 or CYP3A4 or CYP3A7

33. (arm)
   H+ + NADPH + O2 + trichloroethene → pmet_HMR_7033  (cytosol)
   Genes: CYP3A5 or CYP2C18 or CYP1B1 or CYP2C9 or CYP2C8 or CYP1A1 or CYP3A4 or CYP3A7

34. (arm)
   2 H+ + 2 NADPH + 2 O2 + trichloroethanol → pmet_HMR_7036  (cytosol)
   Genes: CYP3A5 or CYP2C18 or CYP1B1 or CYP2C9 or CYP2C8 or CYP1A1 or CYP3A4 or CYP3A7

35. (arm)
   trichloroethanol + UDP-glucuronate → pmet_HMR_7039  (cytosol)
   Genes: UGT2A3 or UGT2B28 or UGT3A1 or UGT3A2 or UGT2B7 or UGT2B15 or UGT2B17 or UGT2B11

36. (arm)
   bromobenzene + H+ + NADPH + O2 → pmet_HMR_7040  (cytosol)
   Genes: CYP3A5 or CYP2C18 or CYP1B1 or CYP2C9 or CYP2C8 or CYP1A1 or CYP3A4 or CYP3A7

37. (arm)
   bromobenzene-3,4-oxide + GSH → pmet_HMR_7041  (cytosol)
   Genes: MGST1 or GSTO2 or GSTP1 or MGST2 or GSTT2 or GSTM1 or GSTM5 or GSTM3 or MGST3 or GSTO1 or GSTM4 or GSTA4 or GSTA3 or GSTA5 or GSTK1 or GSTM2 or GSTA1 or GSTA2

38. (No1)
   bromobenzene-3,4-oxide [cytosol] + H2O [cytosol] + 0.000207452 prot_P07099 [extracellular] → bromobenzene-3,4-dihydrodiol [cytosol]
   Genes: EPHX1

39. (arm)
   bromobenzene + H+ + NADPH + O2 → pmet_HMR_7048  (cytosol)
   Genes: CYP3A5 or CYP2C18 or CYP1B1 or CYP2C9 or CYP2C8 or CYP1A1 or CYP3A4 or CYP3A7

40. (arm)
   bromobenzene-2,3-oxide + GSH → pmet_HMR_7050  (cytosol)
   Genes: MGST1 or GSTO2 or GSTP1 or MGST2 or GSTT2 or GSTM1 or GSTM5 or GSTM3 or MGST3 or GSTO1 or GSTM4 or GSTA4 or GSTA3 or GSTA5 or GSTK1 or GSTM2 or GSTA1 or GSTA2

41. (No1)
   7,12-dimethylbenz[a]anthracene [cytosol] + H+ [cytosol] + NADPH [cytosol] + O2 [cytosol] + 2.17865e-05 prot_Q16678 [extracellular] → 1a,11b-dihydro-4,9-dimethylbenz[a]anthra[3,4-b]oxirene [cytosol] + H2O [cytosol] + NADP+ [cytosol]
   Genes: CYP1B1

42. (No1)
   1a,11b-dihydro-4,9-dimethylbenz[a]anthra[3,4-b]oxirene [cytosol] + H2O [cytosol] + 0.000207452 prot_P07099 [extracellular] → trans-3,4-dihydro-3,4-dihydroxy-7,12-dimethylbenz[a]anthracene [cytosol]
   Genes: EPHX1

43. (arm)
   H+ + NADPH + O2 + trans-3,4-dihydro-3,4-dihydroxy-7,12-dimethylbenz[a]anthracene → pmet_HMR_7056  (cytosol)
   Genes: CYP3A5 or CYP2C18 or CYP1B1 or CYP2C9 or CYP2C8 or CYP1A1 or CYP3A4 or CYP3A7

44. (arm)
   7,12-dimethylbenz[a]anthracene + H+ + NADPH + O2 → pmet_HMR_7053  (cytosol)
   Genes: CYP3A5 or CYP2C18 or CYP1B1 or CYP2C9 or CYP2C8 or CYP1A1 or CYP3A4 or CYP3A7

45. (arm)
   7,12-dimethylbenz[a]anthracene + H+ + NADPH + O2 → pmet_HMR_7054  (cytosol)
   Genes: CYP3A5 or CYP2C18 or CYP1B1 or CYP2C9 or CYP2C8 or CYP1A1 or CYP3A4 or CYP3A7

46. (No1)
   7-hydroxymethyl-12-methylbenz[a]anthracene [cytosol] + PAPS [cytosol] + 0.0103811 prot_Q06520 [extracellular] → 7-hydroxymethyl-12-methylbenz[a]anthracene sulfate [cytosol] + PAP [cytosol]
   Genes: SULT2A1

47. (No1)
   7,12-dimethylbenz[a]anthracene 5,6-oxide [cytosol] + H2O [cytosol] + 0.000207452 prot_P07099 [extracellular] → trans-5,6-dihydro-5,6-dihydroxy-7,12-dimethylbenz[a]anthracene [cytosol]
   Genes: EPHX1

48. (arm)
   4-(n-nitrosomethylamino)-1-(3-pyridyl)-1-butanone + H+ + NADPH → pmet_HMR_7059  (cytosol)
   Genes: DHDH or HSD11B1 or AKR1C2 or CBR1 or CBR3 or AKR1C1 or AKR1C3 or AKR1C4

49. (arm)
   4-(n-nitrosomethylamino)-1-(3-pyridyl)-1-butanone + H+ + NADPH + O2 → pmet_HMR_7060  (cytosol)
   Genes: CYP3A5 or CYP2C18 or CYP1B1 or CYP2C9 or CYP2C8 or CYP1A1 or CYP3A4 or CYP3A7

50. (arm)
   4-(n-nitrosomethylamino)-1-(3-pyridyl)-1-butanone + H+ + NADPH + O2 → pmet_HMR_7061  (cytosol)
   Genes: CYP2D6 or CYP2E1 or CYP2A13 or CYP2A7 or CYP2A6

51. (arm)
   4-(methylnitrosamino)-1-(3-pyridyl)-1-butanol + UDP-glucuronate → pmet_HMR_7065  (cytosol)
   Genes: UGT2A3 or UGT2B28 or UGT3A1 or UGT3A2 or UGT2B7 or UGT2B15 or UGT2B17 or UGT2B11

52. (arm)
   4-(methylnitrosamino)-1-(3-pyridyl)-1-butanol + UDP-glucuronate → pmet_HMR_7066  (cytosol)
   Genes: UGT2A3 or UGT2B28 or UGT3A1 or UGT3A2 or UGT2B7 or UGT2B15 or UGT2B17 or UGT2B11

53. (arm)
   1-nitronaphthalene + H+ + NADPH + O2 → pmet_HMR_7078  (cytosol)
   Genes: CYP3A5 or CYP2C18 or CYP1B1 or CYP2C9 or CYP2C8 or CYP1A1 or CYP3A4 or CYP3A7

54. (arm)
   1-nitronaphthalene-5,6-oxide + GSH → pmet_HMR_7079  (cytosol)
   Genes: MGST1 or GSTO2 or GSTP1 or MGST2 or GSTT2 or GSTM1 or GSTM5 or GSTM3 or MGST3 or GSTO1 or GSTM4 or GSTA4 or GSTA3 or GSTA5 or GSTK1 or GSTM2 or GSTA1 or GSTA2

55. (arm)
   1-nitronaphthalene-5,6-oxide + GSH → pmet_HMR_7080  (cytosol)
   Genes: MGST1 or GSTO2 or GSTP1 or MGST2 or GSTT2 or GSTM1 or GSTM5 or GSTM3 or MGST3 or GSTO1 or GSTM4 or GSTA4 or GSTA3 or GSTA5 or GSTK1 or GSTM2 or GSTA1 or GSTA2

56. (No1)
   1-nitronaphthalene-5,6-oxide [cytosol] + H2O [cytosol] + 0.000207452 prot_P07099 [extracellular] → 1-nitro-5,6-dihydroxy-dihydronaphthalene [cytosol]
   Genes: EPHX1

57. (arm)
   1-nitronaphthalene + H+ + NADPH + O2 → pmet_HMR_7082  (cytosol)
   Genes: CYP3A5 or CYP2C18 or CYP1B1 or CYP2C9 or CYP2C8 or CYP1A1 or CYP3A4 or CYP3A7

58. (arm)
   1-nitronaphthalene-7,8-oxide + GSH → pmet_HMR_7083  (cytosol)
   Genes: MGST1 or GSTO2 or GSTP1 or MGST2 or GSTT2 or GSTM1 or GSTM5 or GSTM3 or MGST3 or GSTO1 or GSTM4 or GSTA4 or GSTA3 or GSTA5 or GSTK1 or GSTM2 or GSTA1 or GSTA2

59. (arm)
   1-nitronaphthalene-7,8-oxide + GSH → pmet_HMR_7084  (cytosol)
   Genes: MGST1 or GSTO2 or GSTP1 or MGST2 or GSTT2 or GSTM1 or GSTM5 or GSTM3 or MGST3 or GSTO1 or GSTM4 or GSTA4 or GSTA3 or GSTA5 or GSTK1 or GSTM2 or GSTA1 or GSTA2

60. (arm)
   1,1-dichloroethylene + H+ + NADPH + O2 → pmet_HMR_7088  (cytosol)
   Genes: CYP3A5 or CYP2C18 or CYP1B1 or CYP2C9 or CYP2C8 or CYP1A1 or CYP3A4 or CYP3A7

61. (arm)
   2,2-dichloroacetaldehyde + GSH → pmet_HMR_7089  (cytosol)
   Genes: MGST1 or GSTO2 or GSTP1 or MGST2 or GSTT2 or GSTM1 or GSTM5 or GSTM3 or MGST3 or GSTO1 or GSTM4 or GSTA4 or GSTA3 or GSTA5 or GSTK1 or GSTM2 or GSTA1 or GSTA2

62. (No1)
   1,2-dibromoethane [cytosol] + H+ [cytosol] + NADPH [cytosol] + O2 [cytosol] + 1.17702e-05 prot_P05181 [extracellular] → 2-bromoacetaldehyde [cytosol] + H2O [cytosol] + hydrobromic acid [cytosol] + NADP+ [cytosol]
   Genes: CYP2E1

63. (arm)
   2-bromoacetaldehyde + GSH → pmet_HMR_7100  (cytosol)
   Genes: MGST1 or GSTO2 or GSTP1 or MGST2 or GSTT2 or GSTM1 or GSTM5 or GSTM3 or MGST3 or GSTO1 or GSTM4 or GSTA4 or GSTA3 or GSTA5 or GSTK1 or GSTM2 or GSTA1 or GSTA2

64. (arm)
   PAPS + PNP → pmet_HMR_7688  (cytosol)
   Genes: SULT1A1 or SULT1A2 or SULT1A3

65. (No1)
   H+ [cytosol] + NADPH [cytosol] + O2 [cytosol] + PNP [cytosol] + 1.17702e-05 prot_P05181 [extracellular] → 4-nitrocatechol [cytosol] + H2O [cytosol] + NADP+ [cytosol]
   Genes: CYP2E1

66. (arm)
   H+ + lauric acid + NADPH + O2 → pmet_HMR_8036  (cytosol)
   Genes: CYP4A22 or CYP4A11

67. (arm)
   H+ + myristic acid + NADPH + O2 → pmet_HMR_8037  (cytosol)
   Genes: CYP4A22 or CYP4A11

68. (arm)
   H+ + NADPH + O2 + palmitate → pmet_HMR_8038  (cytosol)
   Genes: CYP4A22 or CYP4A11

69. (arm)
   coumarin + H+ + NADPH + O2 → pmet_HMR_8040  (cytosol)
   Genes: CYP2A13 or CYP2A7

70. (No1)
   antipyrine [cytosol] + H+ [cytosol] + NADPH [cytosol] + 0.5 O2 [cytosol] + 2.17865e-05 prot_P33260 [extracellular] → edaravone [cytosol] + methanol [cytosol] + NADP+ [cytosol]
   Genes: CYP2C18

71. (No1)
   H+ [cytosol] + NADPH [cytosol] + O2 [cytosol] + paclitaxel [cytosol] + 2.17865e-05 prot_P10632 [extracellular] → 6-hydroxypaclitaxel [cytosol] + H2O [cytosol] + NADP+ [cytosol]
   Genes: CYP2C8

72. (No1)
   ebastine [endoplasmic reticulum] + H+ [endoplasmic reticulum] + NADPH [endoplasmic reticulum] + O2 [endoplasmic reticulum] + 2.17865e-05 prot_Q9HCS2 [extracellular] → H2O [endoplasmic reticulum] + hydroxylated-ebastine [endoplasmic reticulum] + NADP+ [endoplasmic reticulum]
   Genes: CYP4F12

73. (No1)
   H+ [cytosol] + limonene [cytosol] + NADPH [cytosol] + O2 [cytosol] + 1.17702e-05 prot_P11712 [extracellular] → (-)-trans-carveol [cytosol] + H2O [cytosol] + NADP+ [cytosol]
   Genes: CYP2C9

74. (No1)
   H+ [cytosol] + limonene [cytosol] + NADPH [cytosol] + O2 [cytosol] + 1.17702e-05 prot_P11712 [extracellular] → H2O [cytosol] + NADP+ [cytosol] + perillyl alcohol [cytosol]
   Genes: CYP2C9

75. (arm)
   H+ + H2O + hypochlorite → pmet_HMR_6535  (cytosol)
   Genes: PRDX6 or EPX or PXDN or LPO

76. (arm)
   H+ + hypochlorite + nitrite → pmet_HMR_6536  (cytosol)
   Genes: PRDX6 or EPX or PXDN or LPO

77. (arm)
   4-nitrophenyl-phosphate + H2O → pmet_HMR_9569  (extracellular)
   Genes: ALDH3B1 or ACP3 or ACP5 or ACP2 or ACP4 or ACP1 or PXYLP1 or ALPL or ACP6 or ALPP or ALPG or ALPI or ALDH1A3

78. (reversible) (arm)
   benzo[a]pyrene-4,5-oxide + GSH → pmet_HMR_6995_REV  (cytosol)
   Genes: MGST1 or GSTO2 or GSTP1 or MGST2 or GSTT2 or GSTM1 or GSTM5 or GSTM3 or MGST3 or GSTO1 or GSTM4 or GSTA4 or GSTA3 or GSTA5 or GSTK1 or GSTM2 or GSTA1 or GSTA2

79. (reversible) (arm)
   aflatoxin M1-8,9-epoxide + H2O + NADP+ → pmet_HMR_7019_REV  (cytosol)
   Genes: CYP3A5 or CYP2C18 or CYP1B1 or CYP2C9 or CYP2C8 or CYP1A1 or CYP3A4 or CYP3A7

80. (reversible) (arm)
   bromobenzene-2,3-oxide + H2O + NADP+ → pmet_HMR_7048_REV  (cytosol)
   Genes: CYP3A5 or CYP2C18 or CYP1B1 or CYP2C9 or CYP2C8 or CYP1A1 or CYP3A4 or CYP3A7

81. (reversible) (arm)
   chloride + H2O2 → pmet_HMR_6535_REV  (cytosol)
   Genes: PRDX6 or EPX or PXDN or LPO

82. (reversible) (arm)
   H2O + nitryl-chloride → pmet_HMR_6536_REV  (cytosol)
   Genes: PRDX6 or EPX or PXDN or LPO

83. (No1)
   benzo[a]pyrene-7,8-oxide [cytosol] + H2O [cytosol] + 0.000207452 prot_P07099 [extracellular] → benzo[a]pyrene-7,8-diol [cytosol]
   Genes: EPHX1

84. (arm)
   benzo[a]pyrene-7,8-diol + GSH → pmet_HMR_6998  (cytosol)
   Genes: MGST1 or GSTO2 or GSTP1 or MGST2 or GSTT2 or GSTM1 or GSTM5 or GSTM3 or MGST3 or GSTO1 or GSTM4 or GSTA4 or GSTA3 or GSTA5 or GSTK1 or GSTM2 or GSTA1 or GSTA2

85. (arm)
   benzo[a]pyrene-7,8-diol + H+ + NADPH + O2 → pmet_HMR_6999  (cytosol)
   Genes: CYP3A5 or CYP2C18 or CYP1B1 or CYP2C9 or CYP2C8 or CYP1A1 or CYP3A4 or CYP3A7

86. (reversible) (No1)
   benzo[a]pyrene-7,8-diol [cytosol] + 0.000207452 prot_P07099 [extracellular] → benzo[a]pyrene-7,8-oxide [cytosol] + H2O [cytosol]
   Genes: EPHX1

Genes: MGST1, GSTO2, GSTP1, MGST2, GSTT2, GSTM1, GSTM5, GSTM3, MGST3, GSTO1, GSTM4, GSTA4, GSTA3, GSTA5, GSTK1, GSTM2, GSTA1, GSTA2, CYP3A5, CYP2C18, CYP1B1, CYP2C9, CYP2C8, CYP1A1, CYP3A4, CYP3A7, EPHX1, DHDH, AKR1C2, AKR1C1, AKR1C3, AKR1C4, CYP1A2, AKR7A2, AKR7A3, ALDH3B1, ALDH3A1, ALDH3B2, ALDH1A3, ADHFE1, ADH6, ADH1A, ADH7, ADH1B, ADH5, ADH1C, UGT2A3, UGT2B28, UGT3A1, UGT3A2, UGT2B7, UGT2B15, UGT2B17, UGT2B11, CYP2E1, SULT2A1, HSD11B1, CBR1, CBR3, CYP2D6, CYP2A13, CYP2A7, CYP2A6, SULT1A1, SULT1A2, SULT1A3, CYP4A22, CYP4A11, CYP4F12, PRDX6, EPX, PXDN, LPO, ACP3, ACP5, ACP2, ACP4, ACP1, PXYLP1, ALPL, ACP6, ALPP, ALPG, ALPI

Subsystem: Metabolism of xenobiotics by cytochrome P450